# Nucleotide metabolism - Tannerella serpentiformis
KEGG pathway toh01232
Organism: Tannerella serpentiformis (Prokaryotes > Bacteria > Bacteroidota > Tannerella)
The steps and any description are KEGG's general ones. This genome's genes are matched to them by orthology.
Only part of this genome's gene assignments is listed here.
Class: Pathway map

Reactions
- IMP => Inosine. IMP + H2O <=> Inosine + Orthophosphate (R01126, EC 3.1.3.5). Catalysed by 5'-nucleotidase / UDP-sugar diphosphatase: BCB71_00515, BCB71_11245.
- AMP => Adenosine. AMP + H2O <=> Adenosine + Orthophosphate (R00183, EC 3.1.3.5). Catalysed by 5'-nucleotidase / UDP-sugar diphosphatase: BCB71_00515, BCB71_11245.
- GMP => Guanosine. GMP + H2O <=> Guanosine + Orthophosphate (R01227, EC 3.1.3.5). Catalysed by 5'-nucleotidase / UDP-sugar diphosphatase: BCB71_00515, BCB71_11245.
- AMP => Adenine. AMP + H2O <=> Adenine + D-Ribose 5-phosphate (R00182, EC 3.2.2.4). Catalysed by AMP nucleosidase: BCB71_04635.
- dGMP => Deoxyguanosine. dGMP + H2O <=> Deoxyguanosine + Orthophosphate (R01968, EC 3.1.3.5). Catalysed by 5'-nucleotidase / UDP-sugar diphosphatase: BCB71_00515, BCB71_11245.
- Uracil => UMP. UMP + Diphosphate <=> Uracil + 5-Phospho-alpha-D-ribose 1-diphosphate (R00966, EC 2.4.2.9). Catalysed by uracil phosphoribosyltransferase: BCB71_09210.
- UMP => Uridine. UMP + H2O <=> Uridine + Orthophosphate (R00963, EC 3.1.3.5). Catalysed by 5'-nucleotidase / UDP-sugar diphosphatase: BCB71_00515, BCB71_11245.
- CMP => Cytidine. CMP + H2O <=> Cytidine + Orthophosphate (R00511, EC 3.1.3.5). Catalysed by 5'-nucleotidase / UDP-sugar diphosphatase: BCB71_00515, BCB71_11245.
- dUMP => Deoxyuridine. dUMP + H2O <=> Deoxyuridine + Orthophosphate (R02102, EC 3.1.3.5). Catalysed by 5'-nucleotidase / UDP-sugar diphosphatase: BCB71_00515, BCB71_11245.
- dCMP => Deoxycytidine. dCMP + H2O <=> Deoxycytidine + Orthophosphate (R01664, EC 3.1.3.5). Catalysed by 5'-nucleotidase / UDP-sugar diphosphatase: BCB71_00515, BCB71_11245.
- dTMP => Thymidine. dTMP + H2O <=> Thymidine + Orthophosphate (R01569, EC 3.1.3.5). Catalysed by 5'-nucleotidase / UDP-sugar diphosphatase: BCB71_00515, BCB71_11245.
- dTTP => dTMP. dTTP + H2O <=> dTMP + Diphosphate (R11323, EC 3.6.1.-). Catalysed by nucleoside triphosphate pyrophosphatase: maf (BCB71_01250).
- Xanthosine 5'-phosphate => Xanthosine. Xanthosine 5'-phosphate + H2O <=> Xanthosine + Orthophosphate (R02719, EC 3.1.3.5). Catalysed by 5'-nucleotidase / UDP-sugar diphosphatase: BCB71_00515, BCB71_11245.
- UTP => UMP. UTP + H2O <=> UMP + Diphosphate (R00662, EC 3.6.1.-). Catalysed by nucleoside triphosphate pyrophosphatase: maf.
- CTP => CMP. CTP + H2O <=> CMP + Diphosphate (R00515, EC 3.6.1.-). Catalysed by nucleoside triphosphate pyrophosphatase: maf.
- 2'-Deoxyinosine 5'-phosphate => Deoxyinosine. 2'-Deoxyinosine 5'-phosphate + H2O <=> Deoxyinosine + Orthophosphate (R12958, EC 3.1.3.5). Catalysed by 5'-nucleotidase / UDP-sugar diphosphatase: BCB71_00515, BCB71_11245.
- dAMP => Deoxyadenosine. dAMP + H2O <=> Deoxyadenosine + Orthophosphate (R02088, EC 3.1.3.5). Catalysed by 5'-nucleotidase / UDP-sugar diphosphatase: BCB71_00515, BCB71_11245.
